Pathway: Metabolic pathways - Virgibacillus dokdonensis (part 1 of 8)
KEGG pathway vpn01100
Organism: Virgibacillus dokdonensis (Prokaryotes > Bacteria > Bacilli > Virgibacillus)
Genes are placed on KEGG's reference pathway by orthology. The organism may not use every step.
Class: Pathway map

## Fatty acid biosynthesis, elongation (module M00083, complete in this genome)
1. Acetyl-[acyl-carrier protein] + Malonyl-[acyl-carrier protein] <=> Acetoacetyl-[acp]. Acetyl-[acyl-carrier protein] + Malonyl-[acyl-carrier protein] <=> Acetoacetyl-[acp] + CO2 + Acyl-carrier protein (R04355, EC 2.3.1.179). Catalysed by 3-oxoacyl-[acyl-carrier-protein] synthase II: fabF (A21D_02738).
2. Acetoacetyl-[acp] <=> (3R)-3-Hydroxybutanoyl-[acyl-carrier protein]. (3R)-3-Hydroxybutanoyl-[acyl-carrier protein] + NADP+ <=> Acetoacetyl-[acp] + NADPH + H+ (R04533, EC 1.1.1.100). Catalysed by 3-oxoacyl-[acyl-carrier protein] reductase: actIII (A21D_00250), lvr (A21D_00357), fabG_2 (A21D_01017), fabG_4 (A21D_01877), fabG_6 (A21D_03582), fabG_7 (A21D_03682).
3. (3R)-3-Hydroxybutanoyl-[acyl-carrier protein] <=> But-2-enoyl-[acyl-carrier protein]. (3R)-3-Hydroxybutanoyl-[acyl-carrier protein] <=> But-2-enoyl-[acyl-carrier protein] + H2O (R04428, EC 4.2.1.59). Catalysed by 3-hydroxyacyl-[acyl-carrier-protein] dehydratase: fabZ (A21D_00911).
4. But-2-enoyl-[acyl-carrier protein] <=> Butyryl-[acp]. Butyryl-[acp] + NAD+ <=> But-2-enoyl-[acyl-carrier protein] + NADH + H+ (R04429, EC 1.3.1.9). Catalysed by enoyl-[acyl-carrier protein] reductase I: fabI (A21D_01109); enoyl-[acyl-carrier protein] reductase II: A21D_00377. Alternatively: Butyryl-[acp] + NADP+ <=> But-2-enoyl-[acyl-carrier protein] + NADPH + H+ (R04430, EC 1.3.1.10). Catalysed by enoyl-[acyl-carrier protein] reductase I: fabI.
5. Butyryl-[acp] + Malonyl-[acyl-carrier protein] <=> 3-Oxohexanoyl-[acp]. Butyryl-[acp] + Malonyl-[acyl-carrier protein] <=> 3-Oxohexanoyl-[acp] + CO2 + Acyl-carrier protein (R04952, EC 2.3.1.179). Catalysed by 3-oxoacyl-[acyl-carrier-protein] synthase II: fabF.
6. 3-Oxohexanoyl-[acp] <=> (3R)-3-Hydroxyhexanoyl-[acyl-carrier protein]. (3R)-3-Hydroxyhexanoyl-[acyl-carrier protein] + NADP+ <=> 3-Oxohexanoyl-[acp] + NADPH + H+ (R04953, EC 1.1.1.100). Catalysed by 3-oxoacyl-[acyl-carrier protein] reductase: actIII, lvr, fabG_2, fabG_4, fabG_6, fabG_7.
7. (3R)-3-Hydroxyhexanoyl-[acyl-carrier protein] <=> trans-Hex-2-enoyl-[acp]. (3R)-3-Hydroxyhexanoyl-[acyl-carrier protein] <=> trans-Hex-2-enoyl-[acp] + H2O (R04954, EC 4.2.1.59). Catalysed by 3-hydroxyacyl-[acyl-carrier-protein] dehydratase: fabZ.
8. trans-Hex-2-enoyl-[acp] <=> Hexanoyl-[acp]. Hexanoyl-[acp] + NAD+ <=> trans-Hex-2-enoyl-[acp] + NADH + H+ (R04955, EC 1.3.1.9). Catalysed by enoyl-[acyl-carrier protein] reductase I: fabI; enoyl-[acyl-carrier protein] reductase II: A21D_00377. Alternatively: Hexanoyl-[acp] + NADP+ <=> trans-Hex-2-enoyl-[acp] + NADPH + H+ (R04956, EC 1.3.1.10). Catalysed by enoyl-[acyl-carrier protein] reductase I: fabI.
9. Hexanoyl-[acp] + Malonyl-[acyl-carrier protein] <=> 3-Oxooctanoyl-[acp]. Hexanoyl-[acp] + Malonyl-[acyl-carrier protein] <=> 3-Oxooctanoyl-[acp] + CO2 + Acyl-carrier protein (R04957, EC 2.3.1.179). Catalysed by 3-oxoacyl-[acyl-carrier-protein] synthase II: fabF.
10. 3-Oxooctanoyl-[acp] <=> (3R)-3-Hydroxyoctanoyl-[acyl-carrier protein]. (3R)-3-Hydroxyoctanoyl-[acyl-carrier protein] + NADP+ <=> 3-Oxooctanoyl-[acp] + NADPH + H+ (R04536, EC 1.1.1.100). Catalysed by 3-oxoacyl-[acyl-carrier protein] reductase: actIII, lvr, fabG_2, fabG_4, fabG_6, fabG_7.
11. (3R)-3-Hydroxyoctanoyl-[acyl-carrier protein] <=> trans-Oct-2-enoyl-[acp]. (3R)-3-Hydroxyoctanoyl-[acyl-carrier protein] <=> trans-Oct-2-enoyl-[acp] + H2O (R04537, EC 4.2.1.59). Catalysed by 3-hydroxyacyl-[acyl-carrier-protein] dehydratase: fabZ.
12. trans-Oct-2-enoyl-[acp] <=> Octanoyl-[acp]. Octanoyl-[acp] + NAD+ <=> trans-Oct-2-enoyl-[acp] + NADH + H+ (R04958, EC 1.3.1.9). Catalysed by enoyl-[acyl-carrier protein] reductase I: fabI; enoyl-[acyl-carrier protein] reductase II: A21D_00377. Alternatively: Octanoyl-[acp] + NADP+ <=> trans-Oct-2-enoyl-[acp] + NADPH + H+ (R04959, EC 1.3.1.10). Catalysed by enoyl-[acyl-carrier protein] reductase I: fabI.
13. Octanoyl-[acp] + Malonyl-[acyl-carrier protein] <=> 3-Oxodecanoyl-[acp]. Octanoyl-[acp] + Malonyl-[acyl-carrier protein] <=> 3-Oxodecanoyl-[acp] + CO2 + Acyl-carrier protein (R04960, EC 2.3.1.179). Catalysed by 3-oxoacyl-[acyl-carrier-protein] synthase II: fabF.
14. 3-Oxodecanoyl-[acp] <=> (3R)-3-Hydroxydecanoyl-[acyl-carrier protein]. (3R)-3-Hydroxydecanoyl-[acyl-carrier protein] + NADP+ <=> 3-Oxodecanoyl-[acp] + NADPH (R04534, EC 1.1.1.100). Catalysed by 3-oxoacyl-[acyl-carrier protein] reductase: actIII, lvr, fabG_2, fabG_4, fabG_6, fabG_7.
15. (3R)-3-Hydroxydecanoyl-[acyl-carrier protein] <=> trans-Dec-2-enoyl-[acp]. (3R)-3-Hydroxydecanoyl-[acyl-carrier protein] <=> trans-Dec-2-enoyl-[acp] + H2O (R04535, EC 4.2.1.59). Catalysed by 3-hydroxyacyl-[acyl-carrier-protein] dehydratase: fabZ.
16. trans-Dec-2-enoyl-[acp] <=> Decanoyl-[acp]. Decanoyl-[acp] + NAD+ <=> trans-Dec-2-enoyl-[acp] + NADH + H+ (R04961, EC 1.3.1.9). Catalysed by enoyl-[acyl-carrier protein] reductase I: fabI; enoyl-[acyl-carrier protein] reductase II: A21D_00377. Alternatively: Decanoyl-[acp] + NADP+ <=> trans-Dec-2-enoyl-[acp] + NADPH + H+ (R04962, EC 1.3.1.10). Catalysed by enoyl-[acyl-carrier protein] reductase I: fabI.
17. Decanoyl-[acp] + Malonyl-[acyl-carrier protein] <=> 3-Oxododecanoyl-[acp]. Decanoyl-[acp] + Malonyl-[acyl-carrier protein] <=> 3-Oxododecanoyl-[acp] + CO2 + Acyl-carrier protein (R04963, EC 2.3.1.179). Catalysed by 3-oxoacyl-[acyl-carrier-protein] synthase II: fabF.
18. 3-Oxododecanoyl-[acp] <=> (3R)-3-Hydroxydodecanoyl-[acyl-carrier protein]. (3R)-3-Hydroxydodecanoyl-[acyl-carrier protein] + NADP+ <=> 3-Oxododecanoyl-[acp] + NADPH + H+ (R04964, EC 1.1.1.100). Catalysed by 3-oxoacyl-[acyl-carrier protein] reductase: actIII, lvr, fabG_2, fabG_4, fabG_6, fabG_7.
19. (3R)-3-Hydroxydodecanoyl-[acyl-carrier protein] <=> trans-Dodec-2-enoyl-[acp]. (3R)-3-Hydroxydodecanoyl-[acyl-carrier protein] <=> trans-Dodec-2-enoyl-[acp] + H2O (R04965, EC 4.2.1.59). Catalysed by 3-hydroxyacyl-[acyl-carrier-protein] dehydratase: fabZ.
20. trans-Dodec-2-enoyl-[acp] <=> Dodecanoyl-[acyl-carrier protein]. Dodecanoyl-[acyl-carrier protein] + NAD+ <=> trans-Dodec-2-enoyl-[acp] + NADH + H+ (R04724, EC 1.3.1.9). Catalysed by enoyl-[acyl-carrier protein] reductase I: fabI; enoyl-[acyl-carrier protein] reductase II: A21D_00377. Alternatively: Dodecanoyl-[acyl-carrier protein] + NADP+ <=> trans-Dodec-2-enoyl-[acp] + NADPH + H+ (R04725, EC 1.3.1.10). Catalysed by enoyl-[acyl-carrier protein] reductase I: fabI.
21. Dodecanoyl-[acyl-carrier protein] + Malonyl-[acyl-carrier protein] <=> 3-Oxotetradecanoyl-[acp]. Dodecanoyl-[acyl-carrier protein] + Malonyl-[acyl-carrier protein] <=> 3-Oxotetradecanoyl-[acp] + CO2 + Acyl-carrier protein (R04726, EC 2.3.1.179). Catalysed by 3-oxoacyl-[acyl-carrier-protein] synthase II: fabF.
22. 3-Oxotetradecanoyl-[acp] <=> (3R)-3-Hydroxytetradecanoyl-[acyl-carrier protein]. (3R)-3-Hydroxytetradecanoyl-[acyl-carrier protein] + NADP+ <=> 3-Oxotetradecanoyl-[acp] + NADPH + H+ (R04566, EC 1.1.1.100). Catalysed by 3-oxoacyl-[acyl-carrier protein] reductase: actIII, lvr, fabG_2, fabG_4, fabG_6, fabG_7.
23. (3R)-3-Hydroxytetradecanoyl-[acyl-carrier protein] <=> trans-Tetradec-2-enoyl-[acp]. (3R)-3-Hydroxytetradecanoyl-[acyl-carrier protein] <=> trans-Tetradec-2-enoyl-[acp] + H2O (R04568, EC 4.2.1.59). Catalysed by 3-hydroxyacyl-[acyl-carrier-protein] dehydratase: fabZ.
24. trans-Tetradec-2-enoyl-[acp] <=> Tetradecanoyl-[acp]. Tetradecanoyl-[acp] + NAD+ <=> trans-Tetradec-2-enoyl-[acp] + NADH + H+ (R04966, EC 1.3.1.9). Catalysed by enoyl-[acyl-carrier protein] reductase I: fabI; enoyl-[acyl-carrier protein] reductase II: A21D_00377. Alternatively: Tetradecanoyl-[acp] + NADP+ <=> trans-Tetradec-2-enoyl-[acp] + NADPH + H+ (R04967, EC 1.3.1.10). Catalysed by enoyl-[acyl-carrier protein] reductase I: fabI.
25. Tetradecanoyl-[acp] + Malonyl-[acyl-carrier protein] <=> 3-Oxohexadecanoyl-[acp]. Tetradecanoyl-[acp] + Malonyl-[acyl-carrier protein] <=> 3-Oxohexadecanoyl-[acp] + CO2 + Acyl-carrier protein (R04968, EC 2.3.1.179). Catalysed by 3-oxoacyl-[acyl-carrier-protein] synthase II: fabF.
26. 3-Oxohexadecanoyl-[acp] <=> (3R)-3-Hydroxypalmitoyl-[acyl-carrier protein]. (3R)-3-Hydroxypalmitoyl-[acyl-carrier protein] + NADP+ <=> 3-Oxohexadecanoyl-[acp] + NADPH + H+ (R04543, EC 1.1.1.100). Catalysed by 3-oxoacyl-[acyl-carrier protein] reductase: actIII, lvr, fabG_2, fabG_4, fabG_6, fabG_7.
27. (3R)-3-Hydroxypalmitoyl-[acyl-carrier protein] <=> trans-Hexadec-2-enoyl-[acp]. (3R)-3-Hydroxypalmitoyl-[acyl-carrier protein] <=> trans-Hexadec-2-enoyl-[acp] + H2O (R04544, EC 4.2.1.59). Catalysed by 3-hydroxyacyl-[acyl-carrier-protein] dehydratase: fabZ.
28. trans-Hexadec-2-enoyl-[acp] <=> Hexadecanoyl-[acp]. Hexadecanoyl-[acp] + NAD+ <=> trans-Hexadec-2-enoyl-[acp] + NADH + H+ (R04969, EC 1.3.1.9). Catalysed by enoyl-[acyl-carrier protein] reductase I: fabI; enoyl-[acyl-carrier protein] reductase II: A21D_00377. Alternatively: Hexadecanoyl-[acp] + NADP+ <=> trans-Hexadec-2-enoyl-[acp] + NADPH + H+ (R04970, EC 1.3.1.10). Catalysed by enoyl-[acyl-carrier protein] reductase I: fabI.

## beta-Oxidation (module M00087, complete in this genome)
1. Palmitoyl-CoA <=> trans-Hexadec-2-enoyl-CoA. Palmitoyl-CoA + FAD <=> trans-Hexadec-2-enoyl-CoA + FADH2 (R01279, EC 1.3.8.7). Catalysed by acyl-CoA dehydrogenase: acdA_2 (A21D_01021), mmgC_3 (A21D_02479).
2. trans-Hexadec-2-enoyl-CoA <=> (S)-3-Hydroxyhexadecanoyl-CoA. (S)-3-Hydroxyhexadecanoyl-CoA <=> trans-Hexadec-2-enoyl-CoA + H2O (R04738, EC 4.2.1.17). Catalysed by enoyl-CoA hydratase: echA8_2 (A21D_00384); enoyl-CoA hydratase: fadB_2 (A21D_02578), fadB_3 (A21D_03012).
3. (S)-3-Hydroxyhexadecanoyl-CoA <=> 3-Oxopalmitoyl-CoA. (S)-3-Hydroxyhexadecanoyl-CoA + NAD+ <=> 3-Oxopalmitoyl-CoA + NADH + H+ (R04737, EC 1.1.1.35). Catalysed by 3-hydroxyacyl-CoA dehydrogenase: fadN (A21D_00060).
4. 3-Oxopalmitoyl-CoA <=> Tetradecanoyl-CoA + Acetyl-CoA. Tetradecanoyl-CoA + Acetyl-CoA <=> CoA + 3-Oxopalmitoyl-CoA (R03991, EC 2.3.1.16). Catalysed by acetyl-CoA acyltransferase: fadA (A21D_00059), pcaF_2 (A21D_02480).
5. Tetradecanoyl-CoA <=> trans-Tetradec-2-enoyl-CoA. Tetradecanoyl-CoA + FAD <=> trans-Tetradec-2-enoyl-CoA + FADH2 (R03990, EC 1.3.8.7). Catalysed by acyl-CoA dehydrogenase: acdA_2, mmgC_3.
6. trans-Tetradec-2-enoyl-CoA <=> (S)-3-Hydroxytetradecanoyl-CoA. (S)-3-Hydroxytetradecanoyl-CoA <=> trans-Tetradec-2-enoyl-CoA + H2O (R04740, EC 4.2.1.17). Catalysed by enoyl-CoA hydratase: echA8_2; enoyl-CoA hydratase: fadB_2, fadB_3.
7. (S)-3-Hydroxytetradecanoyl-CoA <=> 3-Oxotetradecanoyl-CoA. (S)-3-Hydroxytetradecanoyl-CoA + NAD+ <=> 3-Oxotetradecanoyl-CoA + NADH (R04739, EC 1.1.1.35). Catalysed by 3-hydroxyacyl-CoA dehydrogenase: fadN.
8. 3-Oxotetradecanoyl-CoA <=> Lauroyl-CoA + Acetyl-CoA. Lauroyl-CoA + Acetyl-CoA <=> CoA + 3-Oxotetradecanoyl-CoA (R03858, EC 2.3.1.16). Catalysed by acetyl-CoA acyltransferase: fadA, pcaF_2.
9. Lauroyl-CoA <=> 2-trans-Dodecenoyl-CoA. Lauroyl-CoA + FAD <=> 2-trans-Dodecenoyl-CoA + FADH2 (R03857, EC 1.3.8.7). Catalysed by acyl-CoA dehydrogenase: acdA_2, mmgC_3.
10. 2-trans-Dodecenoyl-CoA <=> (S)-3-Hydroxydodecanoyl-CoA. (S)-3-Hydroxydodecanoyl-CoA <=> 2-trans-Dodecenoyl-CoA + H2O (R04170, EC 4.2.1.17). Catalysed by enoyl-CoA hydratase: echA8_2; enoyl-CoA hydratase: fadB_2, fadB_3.
11. (S)-3-Hydroxydodecanoyl-CoA <=> 3-Oxododecanoyl-CoA. (S)-3-Hydroxydodecanoyl-CoA + NAD+ <=> 3-Oxododecanoyl-CoA + NADH + H+ (R04741, EC 1.1.1.35). Catalysed by 3-hydroxyacyl-CoA dehydrogenase: fadN.
12. 3-Oxododecanoyl-CoA <=> Decanoyl-CoA + Acetyl-CoA. Decanoyl-CoA + Acetyl-CoA <=> CoA + 3-Oxododecanoyl-CoA (R04742, EC 2.3.1.16). Catalysed by acetyl-CoA acyltransferase: fadA, pcaF_2.
13. Decanoyl-CoA <=> trans-Dec-2-enoyl-CoA. Decanoyl-CoA + FAD <=> trans-Dec-2-enoyl-CoA + FADH2 (R04754, EC 1.3.8.7). Catalysed by acyl-CoA dehydrogenase: acdA_2, mmgC_3.
14. trans-Dec-2-enoyl-CoA <=> (S)-Hydroxydecanoyl-CoA. (S)-Hydroxydecanoyl-CoA <=> trans-Dec-2-enoyl-CoA + H2O (R04744, EC 4.2.1.17). Catalysed by enoyl-CoA hydratase: echA8_2; enoyl-CoA hydratase: fadB_2, fadB_3.
15. (S)-Hydroxydecanoyl-CoA <=> 3-Oxodecanoyl-CoA. (S)-Hydroxydecanoyl-CoA + NAD+ <=> 3-Oxodecanoyl-CoA + NADH + H+ (R04743, EC 1.1.1.35). Catalysed by 3-hydroxyacyl-CoA dehydrogenase: fadN.
16. 3-Oxodecanoyl-CoA <=> Octanoyl-CoA + Acetyl-CoA. Octanoyl-CoA + Acetyl-CoA <=> CoA + 3-Oxodecanoyl-CoA (R03778, EC 2.3.1.16). Catalysed by acetyl-CoA acyltransferase: fadA, pcaF_2.
17. Octanoyl-CoA <=> trans-Oct-2-enoyl-CoA. Octanoyl-CoA + FAD <=> trans-Oct-2-enoyl-CoA + FADH2 (R03777, EC 1.3.8.7). Catalysed by acyl-CoA dehydrogenase: acdA_2, mmgC_3.
18. trans-Oct-2-enoyl-CoA <=> (S)-3-Hydroxyoctanoyl-CoA. (S)-3-Hydroxyoctanoyl-CoA <=> trans-Oct-2-enoyl-CoA + H2O (R04746, EC 4.2.1.17). Catalysed by enoyl-CoA hydratase: echA8_2; enoyl-CoA hydratase: fadB_2, fadB_3.
19. (S)-3-Hydroxyoctanoyl-CoA <=> 3-Oxooctanoyl-CoA. (S)-3-Hydroxyoctanoyl-CoA + NAD+ <=> 3-Oxooctanoyl-CoA + NADH + H+ (R04745, EC 1.1.1.35). Catalysed by 3-hydroxyacyl-CoA dehydrogenase: fadN.
20. 3-Oxooctanoyl-CoA <=> Hexanoyl-CoA + Acetyl-CoA. Hexanoyl-CoA + Acetyl-CoA <=> CoA + 3-Oxooctanoyl-CoA (R04747, EC 2.3.1.16). Catalysed by acetyl-CoA acyltransferase: fadA, pcaF_2.
21. Hexanoyl-CoA <=> trans-Hex-2-enoyl-CoA. Hexanoyl-CoA + FAD <=> trans-Hex-2-enoyl-CoA + FADH2 (R04751, EC 1.3.8.1, 1.3.8.7). Catalysed by butyryl-CoA dehydrogenase: acdA_1 (A21D_00965); acyl-CoA dehydrogenase: acdA_2, mmgC_3.
22. trans-Hex-2-enoyl-CoA <=> (S)-Hydroxyhexanoyl-CoA. (S)-Hydroxyhexanoyl-CoA <=> trans-Hex-2-enoyl-CoA + H2O (R04749, EC 4.2.1.17). Catalysed by enoyl-CoA hydratase: echA8_2.
23. (S)-Hydroxyhexanoyl-CoA <=> 3-Oxohexanoyl-CoA. (S)-Hydroxyhexanoyl-CoA + NAD+ <=> 3-Oxohexanoyl-CoA + NADH + H+ (R04748, EC 1.1.1.35). Catalysed by 3-hydroxyacyl-CoA dehydrogenase: fadN.
24. 3-Oxohexanoyl-CoA <=> Butanoyl-CoA + Acetyl-CoA. Acetyl-CoA + Butanoyl-CoA <=> CoA + 3-Oxohexanoyl-CoA (R01177, EC 2.3.1.16, 2.3.1.9). Catalysed by acetyl-CoA C-acetyltransferase: thlA_1 (A21D_00476), mmgA (A21D_00968), thlA_2 (A21D_01878); acetyl-CoA acyltransferase: fadA, pcaF_2.
25. Butanoyl-CoA <=> Crotonoyl-CoA. Butanoyl-CoA + FAD <=> FADH2 + Crotonoyl-CoA (R01175, EC 1.3.8.1, 1.3.8.7). Catalysed by butyryl-CoA dehydrogenase: acdA_1; acyl-CoA dehydrogenase: acdA_2, mmgC_3.
26. Crotonoyl-CoA <=> (S)-3-Hydroxybutanoyl-CoA. (S)-3-Hydroxybutanoyl-CoA <=> Crotonoyl-CoA + H2O (R03026, EC 4.2.1.150, 4.2.1.17). Catalysed by enoyl-CoA hydratase: echA8_2; short-chain-enoyl-CoA hydratase: echA8_1 (A21D_00379), echA8_3 (A21D_03457); enoyl-CoA hydratase: fadB_2, fadB_3.
27. (S)-3-Hydroxybutanoyl-CoA <=> Acetoacetyl-CoA. (S)-3-Hydroxybutanoyl-CoA + NAD+ <=> Acetoacetyl-CoA + NADH + H+ (R01975, EC 1.1.1.35). Catalysed by 3-hydroxyacyl-CoA dehydrogenase: fadN.
28. Acetoacetyl-CoA <=> Acetyl-CoA. 2 Acetyl-CoA <=> CoA + Acetoacetyl-CoA (R00238, EC 2.3.1.16, 2.3.1.9). Catalysed by acetyl-CoA C-acetyltransferase: thlA_1, mmgA, thlA_2; acetyl-CoA acyltransferase: fadA, pcaF_2.

## Citrate cycle (TCA cycle, Krebs cycle) (module M00009, complete in this genome)
1. Acetyl-CoA + Oxaloacetate <=> Citrate. Citrate + CoA <=> Acetyl-CoA + H2O + Oxaloacetate (R00351, EC 2.3.3.1, 2.3.3.5). Catalysed by citrate synthase: citA (A21D_02260), mmgD (A21D_02290); 2-methylcitrate synthase: citZ (A21D_02969).
2. Citrate <=> Isocitrate. Citrate <=> cis-Aconitate + H2O (R01325, EC 4.2.1.3). Catalysed by aconitate hydratase A / 2-methylisocitrate dehydratase: citB (A21D_03477). Then: Isocitrate <=> cis-Aconitate + H2O (R01900, EC 4.2.1.3). Catalysed by aconitate hydratase A / 2-methylisocitrate dehydratase: citB. Alternatively: Citrate <=> Isocitrate (R01324, EC 4.2.1.3). Catalysed by aconitate hydratase A / 2-methylisocitrate dehydratase: citB.
3. Isocitrate <=> 2-Oxoglutarate. Isocitrate + NADP+ <=> Oxalosuccinate + NADPH + H+ (R01899, EC 1.1.1.42). Catalysed by isocitrate dehydrogenase: icd (A21D_02970). Then: Oxalosuccinate <=> 2-Oxoglutarate + CO2 (R00268, EC 1.1.1.42). Catalysed by isocitrate dehydrogenase: icd. Alternatively: Isocitrate + NADP+ <=> 2-Oxoglutarate + CO2 + NADPH + H+ (R00267, EC 1.1.1.42). Catalysed by isocitrate dehydrogenase: icd.
4. 2-Oxoglutarate + Enzyme N6-(lipoyl)lysine => [Dihydrolipoyllysine-residue succinyltransferase] S-succinyldihydrolipoyllysine. 2-Oxoglutarate + Thiamin diphosphate <=> 3-Carboxy-1-hydroxypropyl-ThPP + CO2 (R00621, EC 1.2.4.2). Catalysed by 2-oxoglutarate dehydrogenase E1 component: odhA (A21D_02617). Then: 3-Carboxy-1-hydroxypropyl-ThPP + Enzyme N6-(lipoyl)lysine <=> [Dihydrolipoyllysine-residue succinyltransferase] S-succinyldihydrolipoyllysine + Thiamin diphosphate (R03316, EC 1.2.4.2). Catalysed by 2-oxoglutarate dehydrogenase E1 component: odhA. Alternatively: 2-Oxoglutarate + Enzyme N6-(lipoyl)lysine <=> [Dihydrolipoyllysine-residue succinyltransferase] S-succinyldihydrolipoyllysine + CO2 (R01700, EC 1.2.4.2). Catalysed by 2-oxoglutarate dehydrogenase E1 component: odhA.
5. [Dihydrolipoyllysine-residue succinyltransferase] S-succinyldihydrolipoyllysine => Succinyl-CoA + Enzyme N6-(dihydrolipoyl)lysine. Succinyl-CoA + Enzyme N6-(dihydrolipoyl)lysine <=> CoA + [Dihydrolipoyllysine-residue succinyltransferase] S-succinyldihydrolipoyllysine (R02570, EC 2.3.1.61). Catalysed by 2-oxoglutarate dehydrogenase E2 component (dihydrolipoamide succinyltransferase): odhB (A21D_02618).
6. Enzyme N6-(dihydrolipoyl)lysine <=> Enzyme N6-(lipoyl)lysine. Enzyme N6-(dihydrolipoyl)lysine + NAD+ <=> Enzyme N6-(lipoyl)lysine + NADH + H+ (R07618, EC 1.8.1.4). Catalysed by dihydrolipoyl dehydrogenase: pdhD_1 (A21D_01210), pdhD_2 (A21D_03290), pdhD_3 (A21D_03791).
7. Succinyl-CoA <=> Succinate. ATP + Succinate + CoA <=> ADP + Orthophosphate + Succinyl-CoA (R00405, EC 6.2.1.5). Catalysed by succinyl-CoA synthetase alpha subunit: sucD (A21D_03661); succinyl-CoA synthetase beta subunit: sucC (A21D_03662). Alternatively: Succinyl-CoA + Acetate <=> Acetyl-CoA + Succinate (R10343, EC 2.8.3.18). Catalysed by succinyl-CoA:acetate CoA-transferase: cat1 (A21D_01773).
8. Succinate <=> Fumarate. Quinone + Succinate <=> Hydroquinone + Fumarate (R02164, EC 1.3.5.1). Catalysed by succinate dehydrogenase flavoprotein subunit: frdA (A21D_03019); succinate dehydrogenase iron-sulfur subunit: frdB (A21D_03020); succinate dehydrogenase cytochrome b subunit: sdhC (A21D_03018).
9. Fumarate <=> (S)-Malate. (S)-Malate <=> Fumarate + H2O (R01082, EC 4.2.1.2). Catalysed by fumarate hydratase, class II: fumC (A21D_02651).
10. (S)-Malate <=> Oxaloacetate. (S)-Malate + NAD+ <=> Oxaloacetate + NADH + H+ (R00342, EC 1.1.1.37). Catalysed by malate dehydrogenase: mdh_2 (A21D_02971).

## Tetrahydrofolate biosynthesis, GTP => THF (module M00126, complete in this genome)
1. GTP <=> Formamidopyrimidine nucleoside triphosphate. GTP + H2O <=> Formamidopyrimidine nucleoside triphosphate (R00428, EC 3.5.4.16). Catalysed by GTP cyclohydrolase IB: folE2 (A21D_03470).
2. Formamidopyrimidine nucleoside triphosphate <=> 2,5-Diaminopyrimidine nucleoside triphosphate. Formamidopyrimidine nucleoside triphosphate + H2O <=> 2,5-Diaminopyrimidine nucleoside triphosphate + Formate (R05046, EC 3.5.4.16). Catalysed by GTP cyclohydrolase IB: folE2.
3. 2,5-Diaminopyrimidine nucleoside triphosphate <=> 2,5-Diamino-6-(5'-triphosphoryl-3',4'-trihydroxy-2'-oxopentyl)-amino-4-oxopyrimidine (R05048, EC 3.5.4.16). Catalysed by GTP cyclohydrolase IB: folE2.
4. 2,5-Diamino-6-(5'-triphosphoryl-3',4'-trihydroxy-2'-oxopentyl)-amino-4-oxopyrimidine <=> 7,8-Dihydroneopterin 3'-triphosphate. 7,8-Dihydroneopterin 3'-triphosphate + H2O <=> 2,5-Diamino-6-(5'-triphosphoryl-3',4'-trihydroxy-2'-oxopentyl)-amino-4-oxopyrimidine (R04639, EC 3.5.4.16). Catalysed by GTP cyclohydrolase IB: folE2.
5. 7,8-Dihydroneopterin 3'-triphosphate <=> Dihydroneopterin phosphate. Reaction R04638. No gene is listed for this step.
6. Dihydroneopterin phosphate <=> 7,8-Dihydroneopterin. Reaction R04621. No gene is listed for this step.
* Alternative to steps 5-6: 7,8-Dihydroneopterin 3'-triphosphate <=> 7,8-Dihydroneopterin. 7,8-Dihydroneopterin 3'-triphosphate + 3 H2O <=> 7,8-Dihydroneopterin + 3 Orthophosphate (R04620, EC 3.1.3.1). Catalysed by alkaline phosphatase: phoA (A21D_00439).
7. 7,8-Dihydroneopterin <=> 6-(Hydroxymethyl)-7,8-dihydropterin. 7,8-Dihydroneopterin <=> Glycolaldehyde + 6-(Hydroxymethyl)-7,8-dihydropterin (R03504, EC 4.1.2.25). Catalysed by 7,8-dihydroneopterin aldolase/epimerase/oxygenase: folB (A21D_01352).
8. 6-(Hydroxymethyl)-7,8-dihydropterin <=> 6-Hydroxymethyl-7,8-dihydropterin diphosphate. ATP + 6-(Hydroxymethyl)-7,8-dihydropterin <=> AMP + 6-Hydroxymethyl-7,8-dihydropterin diphosphate (R03503, EC 2.7.6.3). Catalysed by 2-amino-4-hydroxy-6-hydroxymethyldihydropteridine diphosphokinase: folK (A21D_01351).
9. From the product of step 7: 6-(Hydroxymethyl)-7,8-dihydropterin <=> Dihydropteroate. 6-(Hydroxymethyl)-7,8-dihydropterin + 4-Aminobenzoate <=> Dihydropteroate + H2O (R03066, EC 2.5.1.15). Catalysed by dihydropteroate synthase: folP (A21D_01353).
10. From the product of step 8: 6-Hydroxymethyl-7,8-dihydropterin diphosphate <=> Dihydropteroate. 6-Hydroxymethyl-7,8-dihydropterin diphosphate + 4-Aminobenzoate <=> Diphosphate + Dihydropteroate (R03067, EC 2.5.1.15). Catalysed by dihydropteroate synthase: folP.
11. Dihydropteroate <=> Dihydrofolate. ATP + Dihydropteroate + L-Glutamate <=> ADP + Orthophosphate + Dihydrofolate (R02237, EC 6.3.2.12, 6.3.2.17). Catalysed by dihydrofolate synthase / folylpolyglutamate synthase: fgs (A21D_03086).
12. Dihydrofolate <=> Tetrahydrofolate. Tetrahydrofolate + NAD+ <=> Dihydrofolate + NADH + H+ (R00936, EC 1.5.1.3). Catalysed by dihydrofolate reductase: dfrA (A21D_03426). Alternatively: Tetrahydrofolate + NADP+ <=> Dihydrofolate + NADPH + H+ (R00939, EC 1.5.1.3). Catalysed by dihydrofolate reductase: dfrA.

## Pentose phosphate pathway (Pentose phosphate cycle) (module M00004, complete in this genome)
1. beta-D-Glucose 6-phosphate <=> D-Glucono-1,5-lactone 6-phosphate. beta-D-Glucose 6-phosphate + NADP+ <=> D-Glucono-1,5-lactone 6-phosphate + NADPH + H+ (R02736, EC 1.1.1.363, 1.1.1.49). Catalysed by glucose-6-phosphate 1-dehydrogenase: zwf (A21D_00905). Alternatively: beta-D-Glucose 6-phosphate + NAD+ <=> D-Glucono-1,5-lactone 6-phosphate + NADH + H+ (R10907, EC 1.1.1.363). Catalysed by glucose-6-phosphate 1-dehydrogenase: zwf.
2. D-Glucono-1,5-lactone 6-phosphate <=> 6-Phospho-D-gluconate. D-Glucono-1,5-lactone 6-phosphate + H2O <=> 6-Phospho-D-gluconate (R02035, EC 3.1.1.31). Catalysed by 6-phosphogluconolactonase: pgl_1 (A21D_00553), pgl_2 (A21D_02495).
3. 6-Phospho-D-gluconate <=> D-Ribulose 5-phosphate. 6-Phospho-D-gluconate + NADP+ <=> D-Ribulose 5-phosphate + CO2 + NADPH + H+ (R01528, EC 1.1.1.44). Catalysed by 6-phosphogluconate dehydrogenase: gndA_1 (A21D_00885), gndA_2 (A21D_01813). Alternatively: 6-Phospho-D-gluconate + NAD+ <=> D-Ribulose 5-phosphate + CO2 + NADH + H+ (R10221, EC 1.1.1.343). Catalysed by 6-phosphogluconate dehydrogenase: gndA_1, gndA_2.
4. D-Ribulose 5-phosphate <=> D-Xylulose 5-phosphate (R01529, EC 5.1.3.1). Catalysed by ribulose-phosphate 3-epimerase: rpe (A21D_03694).
5. From the product of step 3: D-Ribulose 5-phosphate <=> D-Ribose 5-phosphate. D-Ribose 5-phosphate <=> D-Ribulose 5-phosphate (R01056, EC 5.3.1.6). Catalysed by ribose 5-phosphate isomerase A: rpiA (A21D_01731); ribose 5-phosphate isomerase B: ywlF (A21D_00944).
6. D-Ribose 5-phosphate + D-Xylulose 5-phosphate <=> Sedoheptulose 7-phosphate + D-Glyceraldehyde 3-phosphate. Sedoheptulose 7-phosphate + D-Glyceraldehyde 3-phosphate <=> D-Ribose 5-phosphate + D-Xylulose 5-phosphate (R01641, EC 2.2.1.1). Catalysed by transketolase: tkt_1 (A21D_03487), tkt_2 (A21D_03951).
7. Sedoheptulose 7-phosphate + D-Glyceraldehyde 3-phosphate <=> D-Erythrose 4-phosphate + D-Fructose 6-phosphate (R08575, EC 2.2.1.2). Catalysed by transaldolase: tal_2 (A21D_00959).
8. D-Erythrose 4-phosphate + D-Xylulose 5-phosphate <=> D-Fructose 6-phosphate + D-Glyceraldehyde 3-phosphate. D-Fructose 6-phosphate + D-Glyceraldehyde 3-phosphate <=> D-Erythrose 4-phosphate + D-Xylulose 5-phosphate (R01067, EC 2.2.1.1). Catalysed by transketolase: tkt_1, tkt_2.
9. D-Fructose 6-phosphate <=> alpha-D-Glucose 6-phosphate. alpha-D-Glucose 6-phosphate <=> D-Fructose 6-phosphate (R13199, EC 5.3.1.9). Catalysed by glucose-6-phosphate isomerase: pgi (A21D_02855).
10. alpha-D-Glucose 6-phosphate <=> beta-D-Glucose 6-phosphate (R02739, EC 5.3.1.9). Catalysed by glucose-6-phosphate isomerase: pgi.

## Valine/isoleucine biosynthesis, pyruvate => valine / 2-oxobutanoate => isoleucine (module M00019, complete in this genome)
1. Pyruvate <=> (S)-2-Acetolactate. (S)-2-Acetolactate + CO2 <=> 2 Pyruvate (R00226, EC 2.2.1.6). Catalysed by acetolactate synthase I/II/III large subunit: ilvB_1 (A21D_00299), ilvB_2 (A21D_02341), ilvB_3 (A21D_02496); acetolactate synthase I/III small subunit: ilvH (A21D_00298).
2. (S)-2-Acetolactate <=> 3-Hydroxy-3-methyl-2-oxobutanoic acid (R05071, EC 1.1.1.86). Catalysed by ketol-acid reductoisomerase: ilvC (A21D_00297).
3. 3-Hydroxy-3-methyl-2-oxobutanoic acid => (R)-2,3-Dihydroxy-3-methylbutanoate. (R)-2,3-Dihydroxy-3-methylbutanoate + NADP+ <=> 3-Hydroxy-3-methyl-2-oxobutanoic acid + NADPH + H+ (R04440, EC 1.1.1.86). Catalysed by ketol-acid reductoisomerase: ilvC.
* Alternative to steps 2-3: (S)-2-Acetolactate => (R)-2,3-Dihydroxy-3-methylbutanoate. (R)-2,3-Dihydroxy-3-methylbutanoate + NADP+ <=> (S)-2-Acetolactate + NADPH + H+ (R04439, EC 1.1.1.86). Catalysed by ketol-acid reductoisomerase: ilvC.
4. (R)-2,3-Dihydroxy-3-methylbutanoate <=> 3-Methyl-2-oxobutanoic acid. (R)-2,3-Dihydroxy-3-methylbutanoate <=> 3-Methyl-2-oxobutanoic acid + H2O (R04441, EC 4.2.1.9). Catalysed by dihydroxy-acid dehydratase: ilvD (A21D_00300).
5. 3-Methyl-2-oxobutanoic acid <=> L-Valine. L-Valine + 2-Oxoglutarate <=> 3-Methyl-2-oxobutanoic acid + L-Glutamate (R01214, EC 2.6.1.42). Catalysed by branched-chain amino acid aminotransferase: ilvK (A21D_02545).
6. New starting compound: 2-Oxobutanoate <=> (S)-2-Aceto-2-hydroxybutanoate. Pyruvate + 2-Oxobutanoate <=> (S)-2-Aceto-2-hydroxybutanoate + CO2 (R08648, EC 2.2.1.6). Catalysed by acetolactate synthase I/II/III large subunit: ilvB_1, ilvB_2, ilvB_3; acetolactate synthase I/III small subunit: ilvH.
7. (S)-2-Aceto-2-hydroxybutanoate <=> (R)-3-Hydroxy-3-methyl-2-oxopentanoate (R05069, EC 1.1.1.86). Catalysed by ketol-acid reductoisomerase: ilvC.
8. (R)-3-Hydroxy-3-methyl-2-oxopentanoate => (R)-2,3-Dihydroxy-3-methylpentanoate. (R)-2,3-Dihydroxy-3-methylpentanoate + NADP+ <=> (R)-3-Hydroxy-3-methyl-2-oxopentanoate + NADPH + H+ (R05068, EC 1.1.1.86). Catalysed by ketol-acid reductoisomerase: ilvC.
9. (R)-2,3-Dihydroxy-3-methylpentanoate <=> (S)-3-Methyl-2-oxopentanoic acid. (R)-2,3-Dihydroxy-3-methylpentanoate <=> (S)-3-Methyl-2-oxopentanoic acid + H2O (R05070, EC 4.2.1.9). Catalysed by dihydroxy-acid dehydratase: ilvD.
10. (S)-3-Methyl-2-oxopentanoic acid <=> L-Isoleucine. L-Isoleucine + 2-Oxoglutarate <=> (S)-3-Methyl-2-oxopentanoic acid + L-Glutamate (R02199, EC 2.6.1.42). Catalysed by branched-chain amino acid aminotransferase: ilvK.

## De novo purine biosynthesis, PRPP + glutamine => IMP (module M00048, complete in this genome)
1. 5-Phospho-alpha-D-ribose 1-diphosphate + L-Glutamine <=> 5-Phosphoribosylamine. 5-Phosphoribosylamine + Diphosphate + L-Glutamate <=> L-Glutamine + 5-Phospho-alpha-D-ribose 1-diphosphate + H2O (R01072, EC 2.4.2.14). Catalysed by amidophosphoribosyltransferase: purF (A21D_02233).
2. 5-Phosphoribosylamine <=> 5'-Phosphoribosylglycinamide. ATP + 5-Phosphoribosylamine + Glycine <=> ADP + Orthophosphate + 5'-Phosphoribosylglycinamide (R04144, EC 6.3.4.13). Catalysed by phosphoribosylamine---glycine ligase: purD (A21D_02237).
